# Cardiolipin Biosynthesis CL(a-13:0/18:2(9Z,11Z)/a-15:0/i-18:0)[rac] (SMP0406440, PW418226)

Organism: Mus musculus
Category: Metabolite Pathway / Metabolic
Propagated by homology from PW357593

## Summary
Cardiolipin (CL) is an important component of the inner mitochondrial membrane where it constitutes about 20% of the total lipid composition. It is essential for the optimal function of numerous enzymes that are involved in mitochondrial energy metabolism (Wikipedia). Cardiolipin biosynthesis occurs mainly in the mitochondria, but there also exists an alternative synthesis route for CDP-diacylglycerol that takes place in the endoplasmic reticulum. This second route may supplement this pathway. All membrane-localized enzymes are coloured dark green in the image. First, dihydroxyacetone phosphate (or glycerone phosphate) from glycolysis is used by the cytosolic enzyme glycerol-3-phosphate dehydrogenase [NAD(+)] to synthesize sn-glycerol 3-phosphate. Second, the mitochondrial outer membrane enzyme glycerol-3-phosphate acyltransferase esterifies an acyl-group to the sn-1 position of sn-glycerol 3-phosphate to form 1-acyl-sn-glycerol 3-phosphate (lysophosphatidic acid or LPA). Third, the enzyme 1-acyl-sn-glycerol-3-phosphate acyltransferase converts LPA into phosphatidic acid (PA or 1,2-diacyl-sn-glycerol 3-phosphate) by esterifying an acyl-group to the sn-2 position of the glycerol backbone. PA is then transferred to the inner mitochondrial membrane to continue cardiolipin synthesis. Fourth, magnesium-dependent phosphatidate cytidylyltransferase catalyzes the conversion of PA into CDP-diacylglycerol. Fifth, CDP-diacylglycerol--glycerol-3-phosphate 3-phosphatidyltransferase synthesizes phosphatidylglycerophosphate (PGP). Sixth, phosphatidylglycerophosphatase and protein-tyrosine phosphatase dephosphorylates PGP to form phosphatidylglycerol (PG). Last, cardiolipin synthase catalyzes the synthesis of cardiolipin by transferring a phosphatidyl group from a second CDP-diacylglycerol to PG. It requires a divalent metal cation cofactor.

## Reactions among these elements
1. Dihydroxyacetone phosphate + NADH => Glycerol 3-phosphate + NAD; catalyst: Glycerol-3-phosphate dehydrogenase [NAD(+)], cytoplasmic (Gpd1)
2. Anteisotridecanoyl-CoA + Glycerol 3-phosphate => Coenzyme A + LysoPA(a-13:0/0:0); catalyst: Glycerol-3-phosphate acyltransferase
3. LysoPA(a-13:0/0:0) + (9Z,11Z)-Octadecadienoyl-CoA => PA(a-13:0/18:2(9Z,11Z)) + Coenzyme A; catalyst: 1-Acyl-sn-glycerol-3-phosphate acyltransferase epsilon
4. Cytidine triphosphate + PA(a-13:0/18:2(9Z,11Z)) => Pyrophosphate + CDP-DG(a-13:0/18:2(9Z,11Z)); catalyst: Phosphatidate cytidylyltransferase 2
5. CDP-DG(a-13:0/18:2(9Z,11Z)) + Glycerol 3-phosphate => PGP(a-13:0/18:2(9Z,11Z)) + Cytidine monophosphate; catalyst: CDP-diacylglycerol--glycerol-3-phosphate 3-phosphatidyltransferase, mitochondrial

## Proteins
Glycerol-3-phosphate dehydrogenase [NAD(+)], cytoplasmic (Gpd1, P13707); Glycerol-3-phosphate dehydrogenase [NAD(+)], cytoplasmic (Gpd1, Q5DTS5); 1-Acyl-sn-glycerol-3-phosphate acyltransferase epsilon (Agpat5, Q9D1E8); 1-acyl-sn-glycerol-3-phosphate acyltransferase epsilon (Agpat5, Q8CGN6); Phosphatidate cytidylyltransferase 2 (Cds2, Q99L43); Phosphatidate cytidylyltransferase 2 (Cds2, Q6NSU1); CDP-diacylglycerol--glycerol-3-phosphate 3-phosphatidyltransferase, mitochondrial (Pgs1, Q8BHF7); CDP-diacylglycerol--glycerol-3-phosphate 3-phosphatidyltransferase, mitochondrial (Pgs1, Q8R4R7); Phosphatidylglycerophosphatase and protein-tyrosine phosphatase 1 (Ptpmt1, Q66GT5); Phosphatidylglycerophosphatase and protein-tyrosine phosphatase 1 (Ptpmt1, Q9D622); Glycerol-3-phosphate acyltransferase; Cardiolipin synthase

## Genes in the diagram
Gpam, Crls1

## Metabolites
(9Z,11Z)-Octadecadienoyl-CoA; Anteisotridecanoyl-CoA; CDP-DG(a-13:0/18:2(9Z,11Z)); CDP-DG(a-15:0/i-18:0); Coenzyme A; Cytidine monophosphate; Cytidine triphosphate; Dihydroxyacetone phosphate; Glycerol 3-phosphate; Hydrogen Ion; LysoPA(a-13:0/0:0); NAD; NADH; PA(a-13:0/18:2(9Z,11Z)); PG(16:0/16:0); PGP(a-13:0/18:2(9Z,11Z)); Phosphate; Pyrophosphate; Water

## References
PMID 3027100, PMID 3755721, PMID 3015943, PMID 1721057, PMID 16682971, PMID 16141072